One subsystem of Path2Models BMID000000141623, a genome-scale metabolic model of Halorubrum lacusprofundi (strain ATCC 49239 / DSM 5036 / JCM 8891 / ACAM 34): 1 reaction and 3 genes.
The model assigns no subsystems; reactions are grouped by the KEGG pathway of their KEGG reaction, so a group may be only a fragment of its pathway. Arrows are two-way because the pipeline did not curate directions.

- 2 H(+) + NADH(2-) + flavin mononucleotide <=> FMNH2 + NAD(+) in the intracellular. FMNH2:NAD+ oxidoreductase (EC 1.5.1.-, 1.5.1.29, 1.5.1.39, 1.5.1.41, 1.5.1.42), encoded by HLAC_RS05180 or MetaCyc_GIWW_2161_MONOMER or MetaCyc_GIWW_2757_MONOMER.

Genes: HLAC_RS05180, MetaCyc_GIWW_2161_MONOMER, MetaCyc_GIWW_2757_MONOMER

Subsystem: Biosynthesis of type II polyketide products